One subsystem of SRR9219953.asm1 (Gibbons-Lab/2021_microbiome_course_data), a genome-scale metabolic model of an organism or community that the file does not name: 3 reactions and 7 genes.
The model file names no subsystems; reactions are grouped by the subsystem or pathway that their identifiers have in BiGG, VMH, KEGG or MetaCyc, so a group may be only a fragment of its pathway.

1. Acid phosphatase (FMN), EC 3.1.3.102, 3.1.3.2
   FMN C17H19N4O9P + H2O -> Phosphate + Riboflavin C17H20N4O6  (cytosol)
   Genes: k141_19_56 or k141_48_57 or k141_84_112 or k141_95_761

2. GTP cyclohydrolase II
   GTP + 3 H2O -> 2 5 Diamino 6 hydroxy 4 5 phosphoribosylamino pyrimidine + Formate + 2 H+ + Diphosphate  (cytosol)
   Genes: k141_47_210 or k141_95_141

3. Diaminohydroxyphosphoribosylaminopyrimidine deaminase
   2 5 Diamino 6 hydroxy 4 5 phosphoribosylamino pyrimidine + H2O + H+ -> 5-Amino-6-(5'-phosphoribosylamino)uracil + Ammonium  (cytosol)
   Genes: k141_48_89

Subsystem: Riboflavin metabolism